gmx (ericamanga/SoybeanSeedModel): Reactions with no subsystem (part 11 of 14)
Organism: an organism or community that the file does not name
2664 reactions and 6118 genes.

reaction | equation | compartment | EC | gene rule | PMID
GMP_biomass | GTP + RNA-processing-cost_c → diphosphate | cytosol | - | - | -
UMP_biomass | UTP + RNA-processing-cost_c → diphosphate | cytosol | - | - | -
3-dehydroquinate synthase II | NAD + H2O + 2-amino-3,7-dideoxy-D-threo-hept-6-ulosonate → H+ + NADH + ammonium + 3-dehydroquinate | cytosol | - | GLYMA.19G020800 or GLYMA.13G064100 | -
RXN-10060 | NADP+ + a (R)-3-hydroxycerotoyl-[acp] → H+ + NADPH + a 3-oxo-cerotoyl-[acp] | cytosol | - | - | -
3-hydroxycerotyl-[acp] dehydrase | a (R)-3-hydroxycerotoyl-[acp] → H2O + a trans-hexacos-2-enoyl-[acp] | cytosol | - | - | -
trans-hexacos-2-enoyl-[acp] reductase | NAD + a cerotoyl-[acp] → H+ + NADH + a trans-hexacos-2-enoyl-[acp] | cytosol | - | - | -
RXN-10068 | ATP + isopentenyl phosphate → ADP + DELTA3-ISOPENTENYL-PP_c | cytosol | - | GLYMA.20G046800 or GLYMA.02G112200 | -
FPPSYN-RXN | DELTA3-ISOPENTENYL-PP_c + geranyl diphosphate → (2E,6E)-farnesyl diphosphate + diphosphate | cytosol | - | GLYMA.09G015600 or GLYMA.20G047100 or GLYMA.04G177500 or GLYMA.15G121400 or GLYMA.11G197200 | -
GPPSYN-RXN | CPD-4211_c + DELTA3-ISOPENTENYL-PP_c → diphosphate + geranyl diphosphate | cytosol | - | GLYMA.11G151600 or GLYMA.09G015600 or GLYMA.02G171800 or GLYMA.05G100400 or GLYMA.17G166000 or GLYMA.20G047100 or GLYMA.04G177500 or GLYMA.15G121400 or GLYMA.11G197200 | -
RXN-5109 | geranyl diphosphate → diphosphate + (E)-beta;-ocimene | cytosol | - | GLYMA.12G102000 or GLYMA.06G302200 | -
RXN-5121 | geranyl diphosphate → diphosphate + tricyclene | cytosol | - | GLYMA.12G102000 or GLYMA.06G302200 | -
RXN-8618 | H2O + geranyl diphosphate → diphosphate + geraniol | cytosol | - | GLYMA.12G197400 or GLYMA.13G304500 or GLYMA.12G197500 | -
GERANIOL-DEHYDROGENASE-RXN | NADP+ + geraniol → H+ + NADPH + geranial | cytosol | - | GLYMA.13G255300 or GLYMA.15G059500 | -
RXN-9193 | geranial ⇌ neral | cytosol | - | - | -
RXN-12307 | ATP + geraniol → H+ + ADP + geranyl monophosphate | cytosol | - | GLYMA.18G059900 | -
RXN-8197 | H+ + NADPH + oxygen + geraniol → NADP+ + H2O + (6E)-8-hydroxygeraniol | cytosol | - | GLYMA.18G223200 or GLYMA.09G076700 or GLYMA.13G265300 or GLYMA.20G148000 or GLYMA.20G147900 or GLYMA.12G160900 or GLYMA.10G200800 or GLYMA.11G108300 or GLYMA.U000100 or GLYMA.18G223000 or GLYMA.10G203500 or GLYMA.18G222900 or GLYMA.09G282300 or GLYMA.03G021200 or GLYMA.07G083000 or GLYMA.20G189600 or GLYMA.18G223100 or GLYMA.09G267300 | -
TRANS-OCTAPRENYLTRANSTRANSFERASE-RXN | 7 DELTA3-ISOPENTENYL-PP_c + geranyl diphosphate → 7 diphosphate + all-trans-nonaprenyl diphosphate | cytosol | - | GLYMA.15G243100 or GLYMA.13G262200 | -
IPPISOM-RXN | DELTA3-ISOPENTENYL-PP_c ⇌ CPD-4211_c | cytosol | - | GLYMA.13G072500 or GLYMA.09G250200 or GLYMA.18G242300 | -
4.2.3.27-RXN | CPD-4211_c → diphosphate + isoprene | cytosol | - | GLYMA.12G101700 or GLYMA.10G297200 or GLYMA.13G304700 or GLYMA.20G248300 or GLYMA.13G304600 or GLYMA.20G074400 or GLYMA.09G122500 or GLYMA.13G304800 | -
RXN-4303 | H+ + ATP + CPD-4211_c → diphosphate + N6-(delta;2-isopentenyl)-adenosine 5'-triphosphate | cytosol | - | GLYMA.17G017400 or GLYMA.03G151800 or GLYMA.08G364900 or GLYMA.15G103800 or GLYMA.02G148600 or GLYMA.10G273500 or GLYMA.07G256700 or GLYMA.19G154400 or GLYMA.10G025300 or GLYMA.20G116500 or GLYMA.18G297300 or GLYMA.17G045700 or GLYMA.13G209100 | -
RXN-4305 | ADP + CPD-4211_c → diphosphate + N6-(delta;2-isopentenyl)-adenosine 5'-diphosphate | cytosol | - | GLYMA.17G017400 or GLYMA.03G151800 or GLYMA.08G364900 or GLYMA.15G103800 or GLYMA.02G148600 or GLYMA.10G273500 or GLYMA.07G256700 or GLYMA.19G154400 or GLYMA.10G025300 or GLYMA.20G116500 or GLYMA.18G297300 or GLYMA.17G045700 or GLYMA.13G209100 | -
RXN-4307 | AMP + CPD-4211_c → diphosphate + N6-(delta;2-isopentenyl)-adenosine 5'-monophosphate | cytosol | - | GLYMA.17G045700 or GLYMA.13G209100 or GLYMA.10G025300 or GLYMA.19G154400 or GLYMA.03G151800 or GLYMA.15G103800 or GLYMA.08G364900 or GLYMA.10G273500 or GLYMA.18G297300 or GLYMA.20G116500 or GLYMA.02G148600 or GLYMA.07G256700 or GLYMA.17G017400 | -
N6-(delta;2-isopentenyl)-adenosine 5'-monophosphate phosphoribohydrolase | H2O + N6-(delta;2-isopentenyl)-adenosine 5'-monophosphate → D-ribofuranose 5-phosphate + N6-dimethylallyladenine | cytosol | - | GLYMA.14G099500 or GLYMA.10G089000 or GLYMA.04G052600 or GLYMA.12G076700 or GLYMA.16G109500 or GLYMA.17G227200 or GLYMA.03G200800 or GLYMA.13G140900 or GLYMA.19G182100 or GLYMA.13G324700 or GLYMA.02G198300 or GLYMA.10G078500 or GLYMA.19G198400 or GLYMA.11G145100 or GLYMA.09G229100 or GLYMA.06G025200 or GLYMA.14G097200 or GLYMA.14G218100 or GLYMA.04G025100 or GLYMA.10G053800 or GLYMA.12G174900 or GLYMA.17G257200 or GLYMA.03G181300 or GLYMA.06G053000 | -
RXN-4621 | H+ + H2O + FAD + N6-dimethylallyladenine → 3-methyl-2-butenal + adenine + FADH2 | cytosol | - | GLYMA.15G170300 or GLYMA.13G104600 or GLYMA.09G063700 or GLYMA.09G063900 or GLYMA.19G135100 or GLYMA.03G133300 or GLYMA.17G054600 or GLYMA.09G063500 or GLYMA.17G054500 or GLYMA.13G104700 | -
RXN-7225 | CPD-4211_c + dalbergioidin → diphosphate + kievitone | cytosol | - | - | -
RXN-7226 | CPD-4211_c + 2'-hydroxygenistein → diphosphate + 2,3-dehydrokievitone | cytosol | - | - | -
RXN-7227 | H+ + NADPH + 2,3-dehydrokievitone → NADP+ + kievitone | cytosol | - | - | -
RXN-11486 | geranylgeranyl diphosphate + 5 DELTA3-ISOPENTENYL-PP_c → 5 diphosphate + all-trans-nonaprenyl diphosphate | cytosol | - | GLYMA.17G166000 or GLYMA.02G171800 or GLYMA.05G100400 or GLYMA.11G151600 or GLYMA.13G262200 or GLYMA.15G243100 | -
RXN-8813 | geranylgeranyl diphosphate + DELTA3-ISOPENTENYL-PP_c → diphosphate + geranylfarnesyl diphosphate | cytosol | - | GLYMA.13G262200 or GLYMA.15G243100 | -
RXN-10464 | oxygen + H2O + norspermine → hydrogen peroxide + 3-aminopropanal + norspermidine | cytosol | - | GLYMA.02G018800 or GLYMA.10G090700 or GLYMA.09G227500 or GLYMA.15G276500 | -
RXN-10625 | 3 NADP+ + phytyl diphosphate → 3 H+ + 3 NADPH + geranylgeranyl diphosphate | cytosol | - | GLYMA.02G273800 or GLYMA.17G100700 or GLYMA.05G026200 | -
phytoene synthase | 2 geranylgeranyl diphosphate → diphosphate + prephytoene diphosphate | cytosol | - | GLYMA.18G000600 or GLYMA.02G283400 or GLYMA.11G256400 or GLYMA.14G209700 or GLYMA.02G240200 or GLYMA.08G306200 or GLYMA.18G111900 or GLYMA.18G121500 or GLYMA.14G031200 | -
phytoene synthase | prephytoene diphosphate → diphosphate + 15-cis-phytoene | cytosol | - | GLYMA.18G000600 or GLYMA.02G283400 or GLYMA.11G256400 or GLYMA.14G209700 or GLYMA.02G240200 or GLYMA.08G306200 or GLYMA.18G111900 or GLYMA.18G121500 or GLYMA.14G031200 | -
RXN-11355 | 15-cis-phytoene + 2 a plastoquinone → 9,15,9'-tri-cis-zeta;-carotene + 2 a plastoquinol | cytosol | - | GLYMA.11G253000 or GLYMA.18G003900 or GLYMA.05G120300 | -
RXN-11354 | 9,15,9'-tri-cis-zeta;-carotene → 9,9'-di-cis-zeta;-carotene | cytosol | - | GLYMA.11G252500 or GLYMA.18G004400 | -
15-cis-phytoene desaturase | 15-cis-phytoene + a plastoquinone → a plastoquinol + 15,9'-di-cis-phytofluene | cytosol | - | GLYMA.11G253000 or GLYMA.18G003900 or GLYMA.05G120300 | -
15-cis-phytoene desaturase | a plastoquinone + 15,9'-di-cis-phytofluene → 9,15,9'-tri-cis-zeta;-carotene + a plastoquinol | cytosol | - | GLYMA.11G253000 or GLYMA.18G003900 or GLYMA.05G120300 | -
2.5.1.41-RXN | geranylgeranyl diphosphate + sn-glycerol 1-phosphate → diphosphate + 3-(O-geranylgeranyl)-sn-glycerol 1-phosphate | cytosol | - | GLYMA.14G147300 | -
5.5.1.13-RXN | geranylgeranyl diphosphate → (-)-ent-copalyl diphosphate | cytosol | - | GLYMA.03G154400 or GLYMA.19G157000 or GLYMA.03G154700 or GLYMA.03G154500 or GLYMA.19G156800 | -
4.2.3.19-RXN | (-)-ent-copalyl diphosphate → ent-kaurene + diphosphate | cytosol | - | GLYMA.08G163900 or GLYMA.02G136000 or GLYMA.07G208900 or GLYMA.04G244200 or GLYMA.04G211100 or GLYMA.14G157400 or GLYMA.15G263300 or GLYMA.06G155000 or GLYMA.13G035600 or GLYMA.06G119100 | -
ent-kaurene 19-hydroxylase | H+ + NADPH + oxygen + ent-kaurene → NADP+ + H2O + ent-kaurenol | cytosol | - | GLYMA.03G154900 or GLYMA.15G002200 or GLYMA.13G371400 | -
ent-kaurenol 19-dehydrogenase | H+ + NADPH + oxygen + ent-kaurenol → NADP+ + 2 H2O + ent-kaurenal | cytosol | - | GLYMA.03G154900 or GLYMA.15G002200 or GLYMA.13G371400 | -
ent-kaurenal 19-hydroxylase | NADPH + oxygen + ent-kaurenal → NADP+ + H2O + ent-kaur-16-en-19-oate | cytosol | - | GLYMA.03G154900 or GLYMA.15G002200 or GLYMA.13G371400 | -
ent-kaurenoate monooxygenase | H+ + NADPH + oxygen + ent-kaur-16-en-19-oate → NADP+ + H2O + ent-7alpha;-hydroxykaur-16-en-19-oate | cytosol | - | GLYMA.15G135200 or GLYMA.09G029400 | -
ent-7alpha;-hydroxykaur-16-en-19-oate monooxygenase | H+ + NADPH + oxygen + ent-7alpha;-hydroxykaur-16-en-19-oate → NADP+ + 2 H2O + gibberellin A12-aldehyde | cytosol | - | GLYMA.15G135200 or GLYMA.09G029400 | -
RXN-6545 | H+ + NADPH + oxygen + gibberellin A12-aldehyde → NADP+ + H2O + gibberellin A14-aldehyde | cytosol | - | GLYMA.07G015900 | -
GA12-aldehyde monooxygenase | NADPH + oxygen + gibberellin A12-aldehyde → NADP+ + H2O + gibberellin A12 | cytosol | - | GLYMA.15G135200 or GLYMA.09G029400 | -
RXN-11387 | H+ + NADPH + oxygen + gibberellin A12 → NADP+ + H2O + 16alpha;, 17-epoxy gibberellin A12 | cytosol | - | GLYMA.18G218600 or GLYMA.11G201300 or GLYMA.03G106600 or GLYMA.18G218400 | -
RXN-11387 | H+ + NADH + oxygen + gibberellin A12 → NAD + H2O + 16alpha;, 17-epoxy gibberellin A12 | cytosol | - | GLYMA.18G218600 or GLYMA.11G201300 or GLYMA.03G106600 or GLYMA.18G218400 | -
RXN-13189 | 2 H+ + 3 NADPH + 3 oxygen + ent-kaur-16-en-19-oate → 3 NADP+ + 4 H2O + gibberellin A12 | cytosol | - | GLYMA.15G135200 or GLYMA.09G029400 | -
RXN-13190 | 2 H+ + 3 NADPH + 3 oxygen + ent-kaurene → 3 NADP+ + 4 H2O + ent-kaur-16-en-19-oate | cytosol | - | GLYMA.03G154900 or GLYMA.15G002200 or GLYMA.13G371400 | -
RXN-10629 | NAD + 10-hydroxy-alpha;-humulene → H+ + NADH + zerumbone | cytosol | - | GLYMA.03G208700 | -
RXN-10659 | NADP+ + a 3R-hydroxy cis delta;9-hexadecenoyl-[acp] → H+ + NADPH + a 3-oxo-cis-delta;9-hexadecenoyl-[acp] | cytosol | - | - | -
myristoyl-ACP hydrolase activity | H2O + a myristoyl-[acp] → H+ + a holo-[acyl-carrier protein] + myristate | cytosol | - | GLYMA.03G002300 | -
RXN-10745 | H+ + NADPH + oxygen → NADP+ + hydrogen peroxide | cytosol | - | GLYMA.20G029600 or GLYMA.08G018900 or GLYMA.07G130800 or GLYMA.08G005900 or GLYMA.05G198700 or GLYMA.06G162300 or GLYMA.03G236300 or GLYMA.05G212500 or GLYMA.11G020700 or GLYMA.19G233900 or GLYMA.20G236200 or GLYMA.09G073200 or GLYMA.04G203200 or GLYMA.10G152200 or GLYMA.01G222700 or GLYMA.15G182000 or GLYMA.05G021100 or GLYMA.17G078300 | -
RXN-10745 | H+ + NADH + oxygen → NAD + hydrogen peroxide | cytosol | - | GLYMA.20G029600 or GLYMA.08G018900 or GLYMA.07G130800 or GLYMA.08G005900 or GLYMA.05G198700 or GLYMA.06G162300 or GLYMA.03G236300 or GLYMA.05G212500 or GLYMA.11G020700 or GLYMA.19G233900 or GLYMA.20G236200 or GLYMA.09G073200 or GLYMA.04G203200 or GLYMA.10G152200 or GLYMA.01G222700 or GLYMA.15G182000 or GLYMA.05G021100 or GLYMA.17G078300 | -
RXN-10756 | H2O + oleamide → oleate + ammonium | cytosol | - | GLYMA.08G003100 or GLYMA.04G207800 or GLYMA.15G060700 or GLYMA.13G254200 or GLYMA.05G195500 or GLYMA.06G158000 | -
RXN-10763 | H2O + adenosine diphosphate D-ribose → 2 H+ + AMP + alpha;-D-ribose-1-phosphate | cytosol | - | GLYMA.05G054900 or GLYMA.11G176200 or GLYMA.18G065700 or GLYMA.05G054800 | -
RXN-10769 | H2O + 4-methylumbelliferyl glucoside → beta;-D-glucose + 4-methylumbelliferone | cytosol | - | GLYMA.09G178100 or GLYMA.07G100500 or GLYMA.11G132300 | -
RXN-10772 | H2O + beta;-gentiobiose → 2 beta;-D-glucose | cytosol | - | GLYMA.09G178100 or GLYMA.07G100500 or GLYMA.11G132300 | -
cellobiose beta;-glucosidase | H2O + beta;-D-cellobiose → 2 beta;-D-glucose | cytosol | - | GLYMA.09G178100 or GLYMA.07G100500 or GLYMA.11G132300 | -
RXN-10774 | H2O + 5',5'''-diadenosine pentaphosphate → H+ + AMP + adenosine tetraphosphate | cytosol | - | GLYMA.16G046400 or GLYMA.11G155900 or GLYMA.16G148600 or GLYMA.04G135000 or GLYMA.15G233700 or GLYMA.02G067500 or GLYMA.13G195300 or GLYMA.19G031200 or GLYMA.19G031500 | -
RXN-10811 | coenzyme A + H2O → 2 H+ + adenosine 3',5'-bisphosphate + 4'-phosphopantetheine | cytosol | - | GLYMA.07G204200 or GLYMA.13G171900 or GLYMA.13G232600 or GLYMA.15G080100 | -
RXN-10841 | NADP+ + all-trans-retinol ⇌ H+ + NADPH + all-trans-retinal | cytosol | - | GLYMA.18G019900 or GLYMA.09G166100 or GLYMA.11G237000 or GLYMA.02G078600 or GLYMA.16G216200 or GLYMA.06G126500 or GLYMA.18G244400 or GLYMA.04G237500 or GLYMA.02G193500 or GLYMA.09G248400 | -
retinal oxidase | oxygen + H2O + all-trans-retinal → H+ + hydrogen peroxide + all-trans-retinoate | cytosol | - | - | -
RXN-10862 | H2O + ADP → H+ + phosphate + AMP | cytosol | - | GLYMA.02G107700 or GLYMA.01G154700 or GLYMA.01G047100 or GLYMA.11G089700 or GLYMA.16G043500 or GLYMA.16G043300 or GLYMA.16G043400 | -
RXN-10953 | H2O + 1D-myo-inositol 5-monophosphate → phosphate + myo-inositol | cytosol | - | - | -
RXN-10954 | H2O + 1D-myo-inositol 6-monophosphate → phosphate + myo-inositol | cytosol | - | - | -
RXN-10967 | H2O + 5',5'''-diadenosine hexaphosphate → H+ + AMP + adenosine pentaphosphate | cytosol | - | GLYMA.16G046400 or GLYMA.11G155900 or GLYMA.16G148600 or GLYMA.04G135000 or GLYMA.15G233700 or GLYMA.02G067500 or GLYMA.13G195300 or GLYMA.19G031200 or GLYMA.19G031500 | -
RXN-11086 | phenoxy radical VII ⇌ quinol vinyl ether | cytosol | - | - | -
RXN-11112 | H2O + angiotensin II → L-Phenylalanine + angiotensin-(1-7) | cytosol | - | GLYMA.19G174600 or GLYMA.13G133300 or GLYMA.16G025500 or GLYMA.08G285100 or GLYMA.10G291000 or GLYMA.03G129900 or GLYMA.02G095700 or GLYMA.03G173700 or GLYMA.07G056500 or GLYMA.20G240100 or GLYMA.19G132200 or GLYMA.13G082400 or GLYMA.18G285700 or GLYMA.19G255200 or GLYMA.18G140500 | -
RXN-11151 | H+ + NADPH + aldehydo-D-galacturonate → NADP+ + aldehydo-L-galactonate | cytosol | - | - | -
galactonolactonase | H+ + aldehydo-L-galactonate → H2O + L-galactono-1,4-lactone | cytosol | - | - | -
anol synthase | NADPH + coumaryl acetate → NADP+ + Acetate + trans-anol | cytosol | - | - | -
trans-anol O-methyltransferase | S-adenosyl-L-methionine + trans-anol → H+ + S-adenosyl-L-homocysteine + t-anethole | cytosol | - | GLYMA.07G048800 | -
RXN-11388 | H+ + NADPH + oxygen + gibberellin A9 → NADP+ + H2O + 16alpha;, 17-epoxy gibberellin A9 | cytosol | - | GLYMA.18G218600 or GLYMA.11G201300 or GLYMA.03G106600 or GLYMA.18G218400 | -
RXN-11388 | H+ + NADH + oxygen + gibberellin A9 → NAD + H2O + 16alpha;, 17-epoxy gibberellin A9 | cytosol | - | GLYMA.18G218600 or GLYMA.11G201300 or GLYMA.03G106600 or GLYMA.18G218400 | -
8-oxo-dGTP diphosphatase | H2O + 8-oxo-dGTP → H+ + diphosphate + 8-oxo-dGMP | cytosol | - | GLYMA.02G131100 or GLYMA.02G118300 or GLYMA.01G090900 or GLYMA.U037000 or GLYMA.02G130900 or GLYMA.12G075000 or GLYMA.02G118100 | -
RXN-11397 | H2O + 8-oxo-GTP → H+ + diphosphate + 8-oxo-GMP | cytosol | - | GLYMA.02G131100 or GLYMA.02G118300 or GLYMA.01G090900 or GLYMA.U037000 or GLYMA.02G130900 or GLYMA.02G118100 | -
RXN-11400 | 7,9,9'-cis-neurosporene → 9'-cis-neurosporene | cytosol | - | GLYMA.02G188200 | -
RXN-11412 | H+ + NADPH + oxygen + (Z)-phenylacetaldehyde oxime → NADP+ + 2 H2O + phenylacetonitrile oxide | cytosol | - | GLYMA.04G189500 or GLYMA.U013600 or GLYMA.03G030800 or GLYMA.03G030300 or GLYMA.03G031400 or GLYMA.03G030600 or GLYMA.01G078300 or GLYMA.U013700 or GLYMA.03G030900 or GLYMA.03G031200 or GLYMA.03G031000 or GLYMA.03G029900 or GLYMA.17G255900 or GLYMA.18G100500 or GLYMA.03G030400 or GLYMA.03G030100 | -
RXN_11414_c | H+ + NADPH + oxygen + 3-METHYLTHIOPROPANALDOXIME_c → NADP+ + 2 H2O + CPD-12389_c | cytosol | - | - | -
RXN_11415_c | H+ + NADPH + oxygen + CPDQT-341_c → NADP+ + 2 H2O + CPD-12392_c | cytosol | - | - | -
RXN_11416_c | NADP+ + CPDQT-343_c → H+ + NADPH + CPD-12395_c | cytosol | - | - | -
RXN_11417_c | H+ + NADPH + oxygen + CPDQT-405_c → NADP+ + 2 H2O + CPD-12398_c | cytosol | - | - | -
RXN_11418_c | H+ + NADPH + oxygen + CPDQT-350_c → NADP+ + 2 H2O + CPD-12401_c | cytosol | - | - | -
RXN_11419_c | H+ + NADPH + oxygen + CPDQT-262_c → NADP+ + 2 H2O + CPD-12404_c | cytosol | - | - | -
RXN-11428 | H2O + phenylacetohydroximoyl-glutathione → L-glutamate + phenylacetohydroximoyl-cysteinylglycine | cytosol | - | GLYMA.13G255900 or GLYMA.08G066900 or GLYMA.07G183100 or GLYMA.17G070700 | -
RXN-11505 | diphosphate + UDP-D-glucose → H+ + UTP + glucose-1-phosphate | cytosol | - | GLYMA.04G245100 or GLYMA.06G118100 | -
2.7.7.11-RXN | H+ + alpha;-D-xylose 1-phosphate + UTP → diphosphate + UDP-alpha;-D-xylose | cytosol | - | GLYMA.06G118100 or GLYMA.04G245100 | -
2.7.7.44-RXN | H+ + UTP + alpha;-D-glucuronate 1-phosphate → diphosphate + UDP-alpha;-D-glucuronate | cytosol | - | GLYMA.06G118100 or GLYMA.06G242400 or GLYMA.04G245100 | -
RXN-14060 | UDP-alpha;-D-glucuronate + wogonin → H+ + UDP + wogonin 7-O-beta;-D-glucuronate | cytosol | - | - | -
RXN-7770 | H+ + UDP-alpha;-D-glucuronate → CO2 + UDP-D-apiose | cytosol | - | GLYMA.13G320500 or GLYMA.11G184400 or GLYMA.U025400 or GLYMA.12G084100 or GLYMA.12G180300 or GLYMA.12G087900 or GLYMA.11G190200 | -
soyasapogenol B glucuronosyltransferase | UDP-alpha;-D-glucuronate + soyasapogenol B → H+ + UDP + soyasapogenol B-3-O-beta;-glucuronide | cytosol | - | - | -
UDP-GLUCURONATE-4-EPIMERASE-RXN | UDP-alpha;-D-glucuronate → UDP-alpha;-D-galacturonate | cytosol | - | GLYMA.02G208000 or GLYMA.18G002200 or GLYMA.17G069600 or GLYMA.08G109100 or GLYMA.03G027300 or GLYMA.17G134300 or GLYMA.01G139500 or GLYMA.09G232900 or GLYMA.05G052100 or GLYMA.05G152300 or GLYMA.11G254900 | -
UDP-GLUCURONATE-DECARBOXYLASE-RXN | H+ + UDP-alpha;-D-glucuronate → CO2 + UDP-alpha;-D-xylose | cytosol | - | GLYMA.17G027300 or GLYMA.U025400 or GLYMA.11G184400 or GLYMA.13G320500 or GLYMA.13G334500 or GLYMA.15G040000 or GLYMA.11G190200 or GLYMA.12G084100 or GLYMA.03G214700 or GLYMA.10G045800 or GLYMA.11G141300 or GLYMA.10G018400 or GLYMA.07G246600 or GLYMA.12G064600 or GLYMA.12G143400 or GLYMA.12G087900 or GLYMA.02G018000 or GLYMA.11G141200 or GLYMA.13G133800 or GLYMA.19G211300 or GLYMA.12G180300 or GLYMA.12G064700 | -
NAG1P-URIDYLTRANS-RXN | H+ + UTP + N-acetyl-alpha;-D-glucosamine 1-phosphate → diphosphate + UDP-N-acetyl-alpha;-D-glucosamine | cytosol | - | GLYMA.12G133100 or GLYMA.09G113700 or GLYMA.10G114200 or GLYMA.08G086700 or GLYMA.05G132100 | -
RXN-12979 | ATP + UDP-N-acetyl-alpha;-D-glucosamine → H+ + ADP + UDP-N-acetyl-alpha;-D-glucosamine 3'-phosphate | cytosol | - | GLYMA.02G140600 or GLYMA.19G161900 or GLYMA.10G033500 or GLYMA.03G159900 | -
RXN-13122 | UDP-N-acetyl-alpha;-D-glucosamine + 2-deoxystreptamine → H+ + UDP + 2'-N-acetylparomamine | cytosol | - | GLYMA.13G339400 | -
RXN-8976 | UDP-N-acetyl-alpha;-D-glucosamine + undecaprenyl-diphospho-N-acetylmuramoyl-L-alanyl-gamma;-D-glutamyl-L-lysyl- D-alanyl-D-alanine → H+ + UDP + ditrans,octacis-undecaprenyldiphospho-N-acetyl-(N-acetylglucosaminyl)muramoyl-L-alanyl-gamma;-D-glutamyl-L-lysyl-D-alanyl-D-alanine | cytosol | - | GLYMA.05G242000 or GLYMA.08G049500 | -
UDPNACETYLGLUCOSAMACYLTRANS-RXN | UDP-N-acetyl-alpha;-D-glucosamine + an (3R)-3-hydroxymyristoyl-[acp] → a holo-[acyl-carrier protein] + UDP-3-O-[(3R)-3-hydroxymyristoyl]-N-acetyl-alpha;-D-glucosamine | cytosol | - | GLYMA.01G003200 or GLYMA.07G128800 | -
UDPACYLGLCNACDEACETYL-RXN | H2O + UDP-3-O-[(3R)-3-hydroxymyristoyl]-N-acetyl-alpha;-D-glucosamine → Acetate + UDP-3-O-(3-hydroxymyristoyl)-alpha;-D-glucosamine | cytosol | - | GLYMA.02G085100 | -
UDPHYDROXYMYRGLUCOSAMNACETYLTRANS-RXN | UDP-3-O-(3-hydroxymyristoyl)-alpha;-D-glucosamine + an (3R)-3-hydroxymyristoyl-[acp] → H+ + a holo-[acyl-carrier protein] + UDP-2,3-bis[O-(3R)-3-hydroxymyristoyl]-alpha;-D-glucosamine | cytosol | - | GLYMA.11G002900 or GLYMA.01G240700 | -
LIPIDADISACCHARIDESYNTH-RXN | UDP-2,3-bis[O-(3R)-3-hydroxymyristoyl]-alpha;-D-glucosamine + 2,3-bis[(3R)-3-hydroxymyristoyl]-alpha;-D-glucosaminyl 1-phosphate → H+ + UDP + lipid A disaccharide | cytosol | - | GLYMA.02G100600 | -
TETRAACYLDISACC4KIN-RXN | ATP + lipid A disaccharide → H+ + ADP + lipid IVA | cytosol | - | GLYMA.08G318300 or GLYMA.18G095300 | -
LIPIDXSYNTHESIS-RXN | H2O + UDP-2,3-bis[O-(3R)-3-hydroxymyristoyl]-alpha;-D-glucosamine → 2 H+ + 2,3-bis[(3R)-3-hydroxymyristoyl]-alpha;-D-glucosaminyl 1-phosphate + UMP | cytosol | - | - | -
RXN-12196 | H2O + UTP → H+ + phosphate + UDP | cytosol | - | GLYMA.02G107700 or GLYMA.01G154700 or GLYMA.01G047100 or GLYMA.11G089700 or GLYMA.01G158800 | -
RXN-12199 | 2 H2O + UTP → 2 H+ + 2 phosphate + UMP | cytosol | - | GLYMA.02G107700 or GLYMA.01G154700 or GLYMA.01G047100 or GLYMA.11G089700 | -
UDP-N-acetylgalactosamine diphosphorylase | H+ + UTP + N-acetyl-alpha;-D-galactosamine 1-phosphate → diphosphate + UDP-N-acetyl-alpha;-D-galactosamine | cytosol | - | GLYMA.08G086700 or GLYMA.05G132100 | -
RXN-14100 | UTP + 2'-deoxycytidine → H+ + UDP + dCMP | cytosol | - | - | -
RXN-14139 | H2O + UTP → H+ + diphosphate + UMP | cytosol | - | - | -
RXN-14325 | ATP + UTP + ammonium → 2 H+ + phosphate + ADP + CTP | cytosol | - | - | -
RXN-3 | H+ + UTP + alpha;-D-galacturonate 1-phosphate → diphosphate + UDP-alpha;-D-galacturonate | cytosol | - | - | -
RXN-11524 | H2O + petiveriin → pyruvate + ammonium + phenylmethanesulfenate | cytosol | - | GLYMA.01G009200 or GLYMA.04G085700 or GLYMA.14G062400 or GLYMA.06G087200 or GLYMA.19G097600 or GLYMA.06G087300 or GLYMA.14G145400 | -
RXN-11531 | H+ + NADPH + oxygen + 3-epi-6-deoxocathasterone → NADP+ + H2O + 6-deoxotyphasterol | cytosol | - | GLYMA.02G104100 or GLYMA.02G104000 or GLYMA.02G051600 or GLYMA.11G073300 or GLYMA.08G193900 or GLYMA.04G030100 or GLYMA.01G170000 or GLYMA.07G010700 | -
RXN-4241 | oxygen + 6-deoxotyphasterol → H2O + typhasterol | cytosol | - | GLYMA.13G052900 or GLYMA.19G033900 or GLYMA.08G250000 or GLYMA.18G272300 | -
RXN-11538 | H+ + NADPH + oxygen + typhasterol → NADP+ + H2O + 7-oxatyphasterol | cytosol | - | GLYMA.18G272300 or GLYMA.08G250000 or GLYMA.19G033900 or GLYMA.13G052900 | -
RXN-11537 | H+ + NADPH + oxygen + teasterone → NADP+ + H2O + 7-oxateasterone | cytosol | - | GLYMA.18G272300 or GLYMA.08G250000 or GLYMA.19G033900 or GLYMA.13G052900 | -
RXN-11539 | 7-oxateasterone → 7-oxatyphasterol | cytosol | - | - | -
carboxynorspermidine synthase | NADP+ + H2O + carboxynorspermidine → H+ + NADPH + propane-1,3-diamine + L-aspartate-semialdehyde | cytosol | - | GLYMA.12G021500 | -
carboxyspermidine synthase | NADP+ + H2O + carboxyspermidine → H+ + NADPH + putrescine + L-aspartate-semialdehyde | cytosol | - | GLYMA.12G021500 | -
RXN-11623 | oxygen + H2O + S-(2E,6E)-farnesyl-L-cysteine → hydrogen peroxide + L-cysteine + (2E,6E)-farnesal | cytosol | - | GLYMA.06G155700 | -
FARNESOL-DEHYDROGENASE-RXN | H+ + NADPH + (2E,6E)-farnesal → NADP+ + (2E,6E)-farnesol | cytosol | - | - | -
RXN-12304 | ATP + (2E,6E)-farnesol → H+ + ADP + 2-trans,-6-trans-farnesyl monophosphate | cytosol | - | GLYMA.18G059900 | -
farnesol dehydrogenase (NAD+) | NAD + (2E,6E)-farnesol → H+ + NADH + (2E,6E)-farnesal | cytosol | - | GLYMA.06G038700 | -
RXN-11619 | NAD + H2O + (2E,6E)-farnesal → 2 H+ + NADH + (2-trans-6-trans)-farnesoate | cytosol | - | - | -
3-oxo-myristate decarboxylase | H+ + 3-oxo-myristate → CO2 + 2-tridecanone | cytosol | - | GLYMA.07G117900 or GLYMA.07G118000 or GLYMA.11G059500 or GLYMA.01G182700 or GLYMA.11G059400 or GLYMA.01G181300 | -
RXN-11695 | FAD → AMP + riboflavin cyclic-4',5'-phosphate | cytosol | - | GLYMA.07G107100 or GLYMA.09G170600 | -
RXN-11811 | H+ + ammonia ⇌ ammonium | cytosol | - | - | -
RXN-11832 | ATP + CMP → ADP + CDP | cytosol | - | GLYMA.09G232300 or GLYMA.12G004200 or GLYMA.07G121000 or GLYMA.03G102700 | -
4alpha;,14alpha;-dimethyl-5alpha;-cholesta-8,24-dien-3beta;-ol 14-demethylase | 2 H+ + 3 NADPH + 3 oxygen + 4alpha;,14alpha;-dimethyl-5alpha;-cholesta-8,24-dien-3beta;-ol → 3 NADP+ + 4 H2O + Formate + 4alpha;-methyl-5alpha;-cholesta-8,14,24-trien-3beta;-ol | cytosol | - | - | -
5-epiaristolochene 1,3-dihydroxylase | 2 H+ + 2 NADPH + 2 oxygen + (+)-5-epi-aristolochene → 2 NADP+ + 2 H2O + capsidiol | cytosol | - | GLYMA.18G080100 | -
3-deoxy-D-manno-octulosonate hydrolase | H2O + (KDO)2-lipid A → 3-deoxy-D-manno-octulosonate + KDO-lipid A | cytosol | - | GLYMA.13G092900 or GLYMA.13G092800 or GLYMA.17G067600 | -
RXN_11956_c | H+ + NADH + oxygen + CPD-12860_c → NAD + H2O + CPD-12917_c | cytosol | - | - | -
RXN_11957_c | H+ + NADH + oxygen + CPD-12917_c → NAD + 2 H2O + CPD-12927_c | cytosol | - | - | -
RXN-12042 | ATP + UDP-N-acetylmuramoyl-L-alanyl--D-glutamate + D-lysine → H+ + phosphate + ADP + UDP-N-acetylmuramoyl-L-alanyl-gamma;-D-glutamyl-D-lysine | cytosol | - | GLYMA.08G015200 or GLYMA.05G208600 | -
N,N-dihydroxy-L-tryptophan carboxy-lyase | H+ + N,N-dihydroxy-L-tryptophan → CO2 + H2O + E-indol-3-ylacetaldoxime | cytosol | - | - | -
RXN-11413 | H+ + NADPH + oxygen + E-indol-3-ylacetaldoxime → NADP+ + 2 H2O + indole-3-acetonitrile oxide | cytosol | - | GLYMA.03G030600 or GLYMA.03G030100 or GLYMA.03G030400 or GLYMA.03G031400 or GLYMA.03G030900 or GLYMA.18G100500 or GLYMA.17G255900 or GLYMA.U013700 or GLYMA.03G031000 or GLYMA.03G031200 or GLYMA.03G030300 or GLYMA.01G078300 or GLYMA.03G030800 or GLYMA.03G029900 or GLYMA.U013600 or GLYMA.04G189500 | -
indol-3-ylacetaldoxime isomerase | E-indol-3-ylacetaldoxime ⇌ (Z)-indol-3-ylacetaldoxime | cytosol | - | - | -
RXN-12070 | H2O + (2Z,4E,7E)-2-hydroxy-6-oxonona-2,4,7-triene-1,9-dioate → H+ + fumarate + (2Z)-2-hydroxypenta-2,4-dienoate | cytosol | - | GLYMA.06G057200 or GLYMA.20G025700 or GLYMA.06G140200 or GLYMA.02G116200 or GLYMA.01G058400 | -
RXN-12085 | NADP+ + cortisol → H+ + NADPH + cortisone | cytosol | - | GLYMA.05G203300 or GLYMA.05G203400 or GLYMA.01G227900 or GLYMA.08G010800 or GLYMA.05G203200 or GLYMA.11G015100 | -
RXN-12086 | H2O + tributyrin → H+ + butanoate + 1,2-dibutyrin | cytosol | - | GLYMA.10G203300 | -
RXN-12087 | H2O + vinylacetate → Formate + allyl alcohol | cytosol | - | GLYMA.10G203300 | -
ALLYL-ALCOHOL-DEHYDROGENASE-RXN | NADP+ + allyl alcohol → H+ + NADPH + acrolein | cytosol | - | GLYMA.03G066800 or GLYMA.09G229500 or GLYMA.12G006800 or GLYMA.03G066600 or GLYMA.01G102500 or GLYMA.01G102900 or GLYMA.03G070100 or GLYMA.01G102600 or GLYMA.18G187600 or GLYMA.07G137200 or GLYMA.03G066700 or GLYMA.18G187900 or GLYMA.03G091300 or GLYMA.03G098900 or GLYMA.12G193400 or GLYMA.13G309100 or GLYMA.07G123200 or GLYMA.03G098800 or GLYMA.03G098500 or GLYMA.03G099000 or GLYMA.18G298200 or GLYMA.03G097600 or GLYMA.03G098600 or GLYMA.12G193500 or GLYMA.08G363900 or GLYMA.06G222500 | -
RXN-12281 | H+ + NADPH + acrolein → NADP+ + propanal | cytosol | - | - | -
RXN-9561 | propanal + norfuraneol → H2O + (2E)-4-hydroxy-5-methyl-2-propylidene-3(2H)-furanone | cytosol | - | - | -
RXN-9567 | H+ + NADPH + (2E)-4-hydroxy-5-methyl-2-propylidene-3(2H)-furanone → NADP+ + 4-hydroxy-5-methyl-2-propyl-3(2H)-furanone | cytosol | - | GLYMA.19G008700 or GLYMA.19G008300 or GLYMA.19G008500 or GLYMA.19G008600 or GLYMA.16G073600 | -
3-dehydroshikimate dehydrogenase | NADP+ + 3-dehydroshikimate → H+ + NADPH + 3,5-didehydroshikimate | cytosol | - | GLYMA.08G264000 or GLYMA.01G082200 or GLYMA.20G230300 | -
RXN-12132 | 3,5-didehydroshikimate → gallate | cytosol | - | - | -
RXN-12140 | H2O + (9Z,12Z)-15,16-epoxyoctadeca-9,12-dienoate → (9Z,12Z)-15,16-dihydroxyoctadeca-9,12-dienoate | cytosol | - | - | -
RXN-12141 | H2O + (12Z,15Z)-9,10-epoxyoctadeca-12,15-dienoate → (12Z,15Z)-9,10-dihydroxyoctadeca-12,15-dienoate | cytosol | - | - | -
RXN-12142 | H2O + (9Z,15Z)-12,13-epoxy-octadeca-9,15-dienoate → (9Z,15Z)-12,13-dihydroxyoctadeca-9,15-dienoate | cytosol | - | - | -
behenate omega;-hydroxylase | H+ + NADPH + oxygen + behenate → NADP+ + H2O + 22-hydroxydocosanoate | cytosol | - | GLYMA.19G003500 or GLYMA.11G100100 or GLYMA.09G282700 or GLYMA.20G002700 | -
RXN-12156 | NADP+ + 22-hydroxydocosanoate → H+ + NADPH + 22-oxo-docosanoate | cytosol | - | - | -
RXN-12157 | NADP+ + H2O + 22-oxo-docosanoate → 2 H+ + NADPH + docosanedioate | cytosol | - | - | -
RXN-12197 | H2O + UDP → H+ + phosphate + UMP | cytosol | - | GLYMA.02G107700 or GLYMA.01G154700 or GLYMA.01G047100 or GLYMA.11G089700 | -
RXN-12292 | H+ + NADPH + (cis)-crotonaldehyde → NADP+ + butanal | cytosol | - | - | -
RXN-12295 | H+ + NADPH + 1-penten-3-one → NADP+ + 1-pentan-3-one | cytosol | - | - | -
RXN-12296 | H+ + NADPH + trans-4-hexen-3-one → NADP+ + hexan-3-one | cytosol | - | - | -
RXN-12297 | H+ + NADPH + trans-2-pentenal → NADP+ + trans-2-pentenol | cytosol | - | GLYMA.03G241400 or GLYMA.01G102900 or GLYMA.10G155300 or GLYMA.20G233000 or GLYMA.19G238900 or GLYMA.03G238800 | -
RXN-12325 | ATP + geranylgeraniol → H+ + ADP + all-trans-geranyl-geranyl monophosphate | cytosol | - | GLYMA.18G059900 | -
RXN-12428 | H2O + neo-lambda;-carrahexaose → neo-lambda;-carratetraose + neo-lambda;-carrabiose | cytosol | - | GLYMA.03G076900 or GLYMA.01G111300 | -
RXN-12430 | H2O + 1-palmitoyl-2-linoleoyl-phosphatidylcholine → H+ + palmitate + 1-18:2-lysophosphatidylcholine | cytosol | - | GLYMA.15G081400 or GLYMA.13G231100 or GLYMA.12G129200 or GLYMA.07G204800 | -
FattyAcid_biomass | ATP + palmitate → H+ + diphosphate + AMP | cytosol | - | - | -
RXN-1061 | H+ + NADPH + oxygen + palmitate → NADP+ + H2O + 16-hydroxypalmitate | cytosol | - | GLYMA.03G008100 or GLYMA.07G069500 or GLYMA.11G212000 or GLYMA.10G068500 or GLYMA.11G185700 or GLYMA.03G193500 or GLYMA.12G087200 | -
RXN-1062 | H+ + NADPH + oxygen + 16-hydroxypalmitate → NADP+ + H2O + 10,16-dihydroxypalmitate | cytosol | - | GLYMA.18G134000 | -
RXN-13728 | 16-hydroxypalmitate + sinapoyl-CoA → coenzyme A + 16-sinapoyloxypalmitate | cytosol | - | GLYMA.14G071600 | -
RXN-9802 | NADP+ + 16-hydroxypalmitate → H+ + NADPH + 16-oxo-palmitate | cytosol | - | GLYMA.U040400 or GLYMA.17G132100 or GLYMA.11G026800 or GLYMA.07G009900 or GLYMA.01G048900 or GLYMA.01G048800 or GLYMA.05G050100 or GLYMA.10G239800 or GLYMA.20G154800 or GLYMA.08G193100 or GLYMA.U040500 or GLYMA.13G350300 or GLYMA.02G108400 or GLYMA.15G024200 | -
RXN-9803 | NADP+ + H2O + 16-oxo-palmitate → 2 H+ + NADPH + hexadecanedioate | cytosol | - | - | -
RXN-9623 | coenzyme A + ATP + palmitate → palmitoyl-CoA + diphosphate + AMP | cytosol | - | GLYMA.11G017900 or GLYMA.01G225200 or GLYMA.05G216600 or GLYMA.10G010800 or GLYMA.13G010100 or GLYMA.12G146300 or GLYMA.03G221400 or GLYMA.11G122500 or GLYMA.20G060100 or GLYMA.19G059400 or GLYMA.14G149700 or GLYMA.13G079900 or GLYMA.07G161900 or GLYMA.07G116200 or GLYMA.12G047400 or GLYMA.03G092900 or GLYMA.08G022400 or GLYMA.06G112900 or GLYMA.20G060300 or GLYMA.19G218300 or GLYMA.20G007900 or GLYMA.05G087900 or GLYMA.02G010300 or GLYMA.10G092900 | -
PALMITOYL-COA-HYDROLASE-RXN | H2O + palmitoyl-CoA → H+ + coenzyme A + palmitate | cytosol | - | GLYMA.18G246900 or GLYMA.02G139600 or GLYMA.18G232000 or GLYMA.18G232200 or GLYMA.07G205900 or GLYMA.09G260200 or GLYMA.03G009800 or GLYMA.07G071300 or GLYMA.09G246100 or GLYMA.18G232300 or GLYMA.18G232100 or GLYMA.03G197700 or GLYMA.11G014500 or GLYMA.01G231600 | -
1-acylglycerophosphocholine O-acyltransferase | palmitoyl-CoA + 1-16:0-2-lysophosphatidylcholine ⇌ coenzyme A + 1,2-dipalmitoyl-phosphatidylcholine | cytosol | - | GLYMA.03G235600 or GLYMA.09G195000 or GLYMA.19G233400 or GLYMA.16G110900 | -
phospholipase A2 | H2O + 1,2-dipalmitoyl-phosphatidylcholine → H+ + palmitate + 1-16:0-2-lysophosphatidylcholine | cytosol | - | - | -
SERINE-C-PALMITOYLTRANSFERASE-RXN | H+ + palmitoyl-CoA + L-Serine → CO2 + coenzyme A + 3-dehydrosphinganine | cytosol | - | GLYMA.17G239700 or GLYMA.16G146500 or GLYMA.14G085100 or GLYMA.02G065400 | -
3-DEHYDROSPHINGANINE-REDUCTASE-RXN | H+ + NADPH + 3-dehydrosphinganine → NADP+ + sphinganine | cytosol | - | GLYMA.12G174300 or GLYMA.05G090600 or GLYMA.13G207200 or GLYMA.15G105400 | -
RXN-12644 | NADP+ + sphinganine → H+ + NADPH + 3-dehydrosphinganine | cytosol | - | GLYMA.13G207200 or GLYMA.15G105400 | -
dihydrospingosine C-4 hydroxylase | H+ + NADPH + oxygen + sphinganine → NADP+ + H2O + phytosphingosine | cytosol | - | GLYMA.02G106700 or GLYMA.20G172000 or GLYMA.10G219700 or GLYMA.01G046500 | -
phytosphingosine kinase | ATP + phytosphingosine → H+ + ADP + phytosphingosine 1-phosphate | cytosol | - | - | -
SPHINGANINE-KINASE-RXN | ATP + sphinganine → H+ + ADP + sphinganine 1-phosphate | cytosol | - | GLYMA.15G067800 or GLYMA.13G246000 or GLYMA.08G058400 or GLYMA.07G190900 or GLYMA.05G000200 or GLYMA.19G000300 | -
SPHINGANINE-1-PHOSPHATE-ALDOLASE-RXN | sphinganine 1-phosphate → palmitaldehyde + phosphoryl-ethanolamine | cytosol | - | GLYMA.02G097200 or GLYMA.12G127800 or GLYMA.18G284300 | -
1.2.1.42-RXN | NAD + coenzyme A + palmitaldehyde → H+ + NADH + palmitoyl-CoA | cytosol | - | GLYMA.02G169100 or GLYMA.09G104800 | -
2-HEXADECENAL-REDUCTASE-RXN | NADP+ + palmitaldehyde → H+ + NADPH + 2-trans-hexadecenal | cytosol | - | GLYMA.10G287900 or GLYMA.12G227400 or GLYMA.13G272900 | -
RXN-7948 | H2O + phosphoryl-ethanolamine → phosphate + ethanolamine | cytosol | - | GLYMA.08G195100 or GLYMA.07G011900 or GLYMA.15G023100 or GLYMA.08G195000 or GLYMA.15G023000 or GLYMA.13G351600 or GLYMA.08G194900 or GLYMA.07G011800 | -
ETHANOLAMINE-KINASE-RXN | ATP + ethanolamine → H+ + phosphoryl-ethanolamine + ADP | cytosol | - | GLYMA.02G078500 or GLYMA.01G112000 or GLYMA.14G073400 or GLYMA.06G216800 or GLYMA.06G309300 or GLYMA.10G221200 or GLYMA.13G189900 or GLYMA.04G148300 or GLYMA.20G170300 or GLYMA.04G132000 | -
RXN-5761 | S-adenosyl-L-methionine + ethanolamine → H+ + S-adenosyl-L-homocysteine + N-monomethylethanolamine | cytosol | - | - | -
RXN-5762 | S-adenosyl-L-methionine + N-monomethylethanolamine → H+ + S-adenosyl-L-homocysteine + N-dimethylethanolamine | cytosol | - | - | -
RXN-5763 | S-adenosyl-L-methionine + N-dimethylethanolamine → H+ + S-adenosyl-L-homocysteine + choline | cytosol | - | - | -
RXN-12451 | H+ + NADPH + (+)-pinoresinol → NADP+ + (-)-lariciresinol | cytosol | - | GLYMA.09G211500 or GLYMA.16G103900 | -
(-)-lariciresinol reductase | H+ + NADPH + (-)-lariciresinol → NADP+ + (+)-secoisolariciresinol | cytosol | - | GLYMA.09G211500 or GLYMA.16G103900 or GLYMA.06G001000 or GLYMA.01G009500 | -
RXN-12567 | (S)-3-hydroxyhexanoyl-CoA → H2O + trans-hex-2-enoyl-CoA | cytosol | - | GLYMA.17G034100 or GLYMA.07G239200 or GLYMA.01G088700 | -
3-hydroxyhexanoyl-CoA dehydrogenase | NAD + (S)-3-hydroxyhexanoyl-CoA → H+ + NADH + 3-oxohexanoyl-CoA | cytosol | - | - | -
RXN-12613 | H2O + aminomethylpyrimidine → ammonium + hydroxymethylpyrimidine | cytosol | - | GLYMA.20G226700 or GLYMA.10G164300 | -
RXN-12642 | NADP+ + sphinganine (C20) → H+ + NADPH + 3-dehydrosphinganine (C20) | cytosol | - | GLYMA.13G207200 or GLYMA.15G105400 | -
RXN-12645 | NADP+ + L-threo-sphinganine → H+ + NADPH + 3-dehydrosphinganine | cytosol | - | GLYMA.13G207200 or GLYMA.15G105400 | -
RXN-12673 | H+ + NADPH + perakine → NADP+ + raucaffrinoline | cytosol | - | GLYMA.10G243700 or GLYMA.06G260200 or GLYMA.10G161700 or GLYMA.08G259500 or GLYMA.06G260300 or GLYMA.03G248700 or GLYMA.03G248400 or GLYMA.03G248500 or GLYMA.19G244200 or GLYMA.03G248600 or GLYMA.19G098800 or GLYMA.03G246700 or GLYMA.10G243600 or GLYMA.10G109700 or GLYMA.19G098700 or GLYMA.16G119300 or GLYMA.19G255400 or GLYMA.16G082100 or GLYMA.12G141600 | -
30-hydroxy-beta;-amyrin 11-hydroxylase | H+ + NADPH + oxygen + 30-hydroxy-beta;-amyrin → NADP+ + H2O + 11alpha;,30-dihydroxy-beta;-amyrin | cytosol | - | GLYMA.01G199800 | -
11alpha;,30-dihydroxy-beta;-amyrin dehydrogenase | H+ + NADPH + oxygen + 11alpha;,30-dihydroxy-beta;-amyrin → NADP+ + 2 H2O + 30-hydroxy-11-oxo-beta;-amyrin | cytosol | - | GLYMA.13G261700 or GLYMA.15G243300 or GLYMA.15G244300 or GLYMA.13G262000 or GLYMA.15G245100 or GLYMA.06G227400 or GLYMA.08G238100 or GLYMA.06G227300 or GLYMA.06G238500 or GLYMA.13G277100 or GLYMA.13G262100 or GLYMA.15G245300 or GLYMA.15G244200 or GLYMA.09G102200 | -
RXN-12686 | H2O + pheophytin b → H+ + pheophorbide b + phytol | cytosol | - | GLYMA.09G226000 or GLYMA.12G010600 or GLYMA.10G135400 or GLYMA.09G230500 or GLYMA.20G214000 or GLYMA.U018300 or GLYMA.02G055200 or GLYMA.16G138000 or GLYMA.18G000300 | -
phytol dehydrogenase | NAD + phytol → H+ + NADH + phytenal | cytosol | - | - | -
phytenal dehydrogenase | NAD + H2O + phytenal → 2 H+ + NADH + phytenate | cytosol | - | - | -
RXN-12718 | H2O + (1E,2Z)-3-hydroxy-5,9,17-trioxo-4,5:9,10-disecoandrosta-1 (10),2-dien-4-oate → H+ + 3-[(3aS,4S,7aS)-7a-methyl-1,5-dioxo-octahydro-1H-inden-4-yl]propanoate + (2Z,4Z)-2-hydroxyhexa-2,4-dienoate | cytosol | - | GLYMA.20G217600 or GLYMA.10G111700 or GLYMA.11G209300 or GLYMA.03G194800 or GLYMA.04G056700 | -
RXN-12753 | NADH + H2O → (S)-NADHX | cytosol | - | - | -
NADH-forming) | ATP + (S)-NADHX → H+ + NADH + phosphate + ADP | cytosol | - | GLYMA.17G016200 or GLYMA.07G257800 | -
NAD(P)H-hydrate epimerase | (R)-NADHX ⇌ (S)-NADHX | cytosol | - | GLYMA.04G093600 or GLYMA.06G095500 | -
RXN-12754 | NADH + H2O → (R)-NADHX | cytosol | - | - | -
RXN-12799 | H+ + NADPH + oxygen + abieta-7,13-dien-18-ol → NADP+ + 2 H2O + abieta-7,13-diene-18-al | cytosol | - | GLYMA.01G047300 or GLYMA.20G050000 or GLYMA.03G021500 or GLYMA.12G154100 or GLYMA.06G241200 or GLYMA.01G122300 or GLYMA.07G083400 or GLYMA.08G140500 or GLYMA.09G186400 or GLYMA.20G152300 or GLYMA.07G083200 or GLYMA.05G182800 or GLYMA.03G020400 or GLYMA.08G140600 or GLYMA.09G160900 or GLYMA.07G083300 or GLYMA.16G133800 or GLYMA.16G210300 or GLYMA.07G089700 or GLYMA.03G021600 | -